Histidine metabolism in Flavonifractor plautii ATCC 29863
Subsystem of AGORA2 Flavonifractor plautii ATCC 29863, a genome-scale metabolic model of Flavonifractor plautii ATCC 29863, version 2.01. It holds 14 reactions and 14 genes.

1. ATP phosphoribosyltransferase (ATPPRT), EC 2.4.2.17
   ATP + 5-Phospho-alpha-D-ribose 1-diphosphate → Diphosphate + 1-(5-Phosphoribosyl)-ATP  (cytosol)
   Genes: 411475.3.3132_2.peg or 411475.3.3133_1.peg

2. phosphoribosyl-ATP pyrophosphatase (PRATPP), EC 3.6.1.31
   H2O + 1-(5-Phosphoribosyl)-ATP → H+ + Diphosphate + 1-(5-Phosphoribosyl)-AMP  (cytosol)
   Genes: 411475.3.3138_5_4.peg or 411475.3.3139_5_4.peg

3. phosphoribosyl-AMP cyclohydrolase (PRAMPC), EC 3.5.4.19
   H2O + 1-(5-Phosphoribosyl)-AMP → 1-(5-Phosphoribosyl)-5-[(5-phosphoribosylamino)methylideneamino]imidazole-4-carboxamide  (cytosol)
   Genes: 411475.3.3138_5_4.peg or 411475.3.3139_5_4.peg

4. 1-(5-phosphoribosyl)-5-[(5-phosphoribosylamino)methylideneamino)imidazole-4-carboxamide isomerase (PRMICI), EC 5.3.1.16
   1-(5-Phosphoribosyl)-5-[(5-phosphoribosylamino)methylideneamino]imidazole-4-carboxamide ⇌ 5-[(5-phospho-1-deoxyribulos-1-ylamino)methylideneamino]-1-(5-phosphoribosyl)imidazole-4-carboxamide  (cytosol)
   Genes: 411475.3.3136_6.peg

5. Imidazole-glycerol-3-phosphate synthase (IG3PS), EC 2.4.2.-
   L-glutamine + 5-[(5-phospho-1-deoxyribulos-1-ylamino)methylideneamino]-1-(5-phosphoribosyl)imidazole-4-carboxamide → 5-Amino-1-(5-Phospho-D-ribosyl)imidazole-4-carboxamide + D-erythro-1-(Imidazol-4-yl)glycerol 3-phosphate + L-glutamate + H+  (cytosol)
   Genes: 411475.3.3135_7.peg

6. imidazoleglycerol-phosphate dehydratase (IGPDH), EC 4.2.1.19
   D-erythro-1-(Imidazol-4-yl)glycerol 3-phosphate → H2O + 3-(Imidazol-4-yl)-2-oxopropyl phosphate  (cytosol)
   Genes: 411475.3.3131_8.peg

7. Histidinol-phosphate aminotransferase (EC 2.6.1.9) (HSTPTr)
   2-Oxoglutarate + L-Histidinol phosphate ⇌ L-glutamate + 3-(Imidazol-4-yl)-2-oxopropyl phosphate  (cytosol)
   Genes: 411475.3.3130_9.peg

8. histidinol-phosphatase (HISTP), EC 3.1.3.15
   H2O + L-Histidinol phosphate → L-Histidinol + phosphate  (cytosol)
   Genes: 411475.3.2405_11.peg

9. histidinol dehydrogenase (HISTD), EC 1.1.1.23
   H2O + L-Histidinol + 2 NAD+ → 3 H+ + L-histidine + 2 NADH  (cytosol)
   Genes: 411475.3.3134_15.peg

10. L-histidinol:NAD+ oxidoreductase (HISTDOX)
   L-Histidinol + NAD+ ⇌ H+ + L-Histidinal + NADH  (cytosol)
   Genes: g.26645.CDS.3216 or g.26645.CDS.3216

11. L-histidinal:NAD+ oxidoreductase (HISTLOX)
   H2O + L-Histidinal + NAD+ → 2 H+ + L-histidine + NADH  (cytosol)
   Genes: g.26645.CDS.3216 or g.26645.CDS.3216

12. Imidazole Acetaldeyde Dehydrogenase (IMACTD), EC 1.2.1.3
   H2O + imidazole-4-acetaldehyde + NAD+ → 2 H+ + imidazol-4-ylacetate + NADH  (cytosol)
   Genes: g.26645.CDS.2617

13. Imidazolonepropionase (IZPN), EC 3.5.2.7
   4-Imidazolone-5-propanoate + H2O → N-Formimidoyl-L-glutamate + H+  (cytosol)
   Genes: g.26645.CDS.80

14. formimidoylglutamase (FGLU), EC 3.5.3.8
   N-Formimidoyl-L-glutamate + H2O + H+ → Formamide + L-glutamate  (cytosol)
   Genes: g.26645.CDS.143

Genes: 411475.3.3132_2.peg, 411475.3.3133_1.peg, g.26645.CDS.143, 411475.3.3134_15.peg, g.26645.CDS.3216, 411475.3.2405_11.peg, 411475.3.3130_9.peg, 411475.3.3135_7.peg, 411475.3.3131_8.peg, g.26645.CDS.2617, g.26645.CDS.80, 411475.3.3138_5_4.peg, 411475.3.3139_5_4.peg, 411475.3.3136_6.peg